Cardiolipin Biosynthesis CL(i-13:0/i-15:0/a-21:0/i-15:0) (SMP0057942, PW058867)

Organism: Homo sapiens
Category: Disease

Description:
Cardiolipin (CL) is an important component of the inner mitochondrial membrane where it constitutes about 20% of the total lipid composition. It is essential for the optimal function of numerous enzymes that are involved in mitochondrial energy metabolism. (Wikipedia) Cardiolipin biosynthesis occurs mainly in the mitochondria, but there also exists an alternative synthesis route for CDP-diacylglycerol that takes place in the endoplasmic reticulum. This second route may supplement this pathway. All membrane-localized enzymes are coloured dark green in the image. First, dihydroxyacetone phosphate (or glycerone phosphate) from glycolysis is used by the cytosolic enzyme glycerol-3-phosphate dehydrogenase [NAD(+)] to synthesize sn-glycerol 3-phosphate. Second, the mitochondrial outer membrane enzyme glycerol-3-phosphate acyltransferase esterifies an acyl-group to the sn-1 position of sn-glycerol 3-phosphate to form 1-acyl-sn-glycerol 3-phosphate (lysophosphatidic acid or LPA). Third, the enzyme 1-acyl-sn-glycerol-3-phosphate acyltransferase converts LPA into phosphatidic acid (PA or 1,2-diacyl-sn-glycerol 3-phosphate) by esterifying an acyl-group to the sn-2 position of the glycerol backbone. PA is then transferred to the inner mitochondrial membrane to continue cardiolipin synthesis. Fourth, magnesium-dependent phosphatidate cytidylyltransferase catalyzes the conversion of PA into CDP-diacylglycerol. Fifth, CDP-diacylglycerol--glycerol-3-phosphate 3-phosphatidyltransferase synthesizes phosphatidylglycerophosphate (PGP). Sixth, phosphatidylglycerophosphatase and protein-tyrosine phosphatase dephosphorylates PGP to form phosphatidylglycerol (PG). Last, cardiolipin synthase catalyzes the synthesis of cardiolipin by transferring a phosphatidyl group from a second CDP-diacylglycerol to PG. It requires a divalent metal cation cofactor. Newly synthesized cardiolipins undergo remodeling, a process carried out by the enzyme tafazzin. A mutated tafazzin gene disrupts this post-synthetic remodeling and causes Barth syndrome (BTHS), an X-linked human disease (PMID: 16973164). BTHS patients seem to lack acyl specificity and consequently, many potential cardiolipin species can exist (PMID: 16226238).

Reactions:
1. NADH + Dihydroxyacetone phosphate + Hydrogen Ion => NAD + Glycerol 3-phosphate; enzyme: Glycerol-3-phosphate dehydrogenase [NAD(+)], cytoplasmic (GPD1)
2. Isotridecanoyl-CoA + Glycerol 3-phosphate => Coenzyme A + LPA(i-13:0/0:0); enzyme: Glycerol-3-phosphate acyltransferase 1, mitochondrial (GPAM)
3. LPA(i-13:0/0:0) + Isopentadecanoyl-CoA => Coenzyme A + PA(i-13:0/i-15:0); enzyme: 1-acyl-sn-glycerol-3-phosphate acyltransferase epsilon (AGPAT5)
4. PA(i-13:0/i-15:0) + Cytidine triphosphate => CDP-DG(i-13:0/i-15:0) + Pyrophosphate; enzyme: Phosphatidate cytidylyltransferase 2 (CDS2); EC 2.7.7.41
5. CDP-DG(i-13:0/i-15:0) + Glycerol 3-phosphate => Cytidine monophosphate + PGP(i-13:0/i-15:0); enzyme: CDP-diacylglycerol--glycerol-3-phosphate 3-phosphatidyltransferase, mitochondrial (PGS1); EC 2.7.8.5
6. Water + PGP(i-13:0/i-15:0) => PG(i-13:0/i-15:0) + Phosphate; enzyme: Phosphatidylglycerophosphatase and protein-tyrosine phosphatase 1 (PTPMT1)
7. PG(i-13:0/i-15:0) + CDP-DG(a-21:0/i-15:0) => Cytidine monophosphate + CL(i-13:0/i-15:0/a-21:0/i-15:0); enzyme: Cardiolipin synthase (CRLS1)

Linked pathways:
Glycolysis via Dihydroxyacetone phosphate

Proteins:
Phosphatidate cytidylyltransferase 2 (CDS2, O95674); Cardiolipin synthase (CRLS1, Q9UJA2); CDP-diacylglycerol--glycerol-3-phosphate 3-phosphatidyltransferase, mitochondrial (PGS1, Q32NB8); Glycerol-3-phosphate acyltransferase 1, mitochondrial (GPAM, Q9HCL2); Glycerol-3-phosphate dehydrogenase [NAD(+)], cytoplasmic (GPD1, P21695); Phosphatidylglycerophosphatase and protein-tyrosine phosphatase 1 (PTPMT1, Q8WUK0); 1-acyl-sn-glycerol-3-phosphate acyltransferase epsilon (AGPAT5, Q9NUQ2)

Metabolites:
CDP-DG(a-21:0/i-15:0); CDP-DG(i-13:0/i-15:0); CL(i-13:0/i-15:0/a-21:0/i-15:0); Coenzyme A; Cytidine monophosphate; Cytidine triphosphate; Dihydroxyacetone phosphate; Glycerol 3-phosphate; Hydrogen Ion; Isopentadecanoyl-CoA; Isotridecanoyl-CoA; LPA(i-13:0/0:0); NAD; NADH; PA(i-13:0/i-15:0); PG(i-13:0/i-15:0); PGP(i-13:0/i-15:0); Phosphate; Pyrophosphate; Water

References:
PMID 16678169, PMID 21173190, PMID 22409430, PMID 18238778, PMID 16460752, PMID 24549054, PMID 7772607, PMID 14702039, PMID 17974005